A KEGG organism pathway
Organism: Staphylococcus aureus M1 (MRSA) (Prokaryotes > Bacteria > Bacilli > Staphylococcus)
Projected from a reference pathway through KEGG orthologs, so not all of it need apply to this organism.

Reaction sequence 1
1) L-Serine => O-Phospho-L-serine. ATP + L-Serine <=> ADP + O-Phospho-L-serine (R12344, EC 2.7.1.225). Catalysed by L-serine kinase (ATP) / ParB family transcriptional regulator, heme-responsive regulator: BN843_1260.
2) O-Phospho-L-serine => N-[(2S)-2-Amino-2-carboxyethyl]-L-glutamate. O-Phospho-L-serine + L-Glutamate <=> N-[(2S)-2-Amino-2-carboxyethyl]-L-glutamate + Orthophosphate (R11705, EC 2.5.1.140). Catalysed by N-(2-amino-2-carboxyethyl)-L-glutamate synthase: BN843_1180.
3) N-[(2S)-2-Amino-2-carboxyethyl]-L-glutamate => L-2,3-Diaminopropanoate. N-[(2S)-2-Amino-2-carboxyethyl]-L-glutamate + NAD+ + H2O <=> 2-Oxoglutarate + L-2,3-Diaminopropanoate + NADH + H+ (R11655, EC 1.5.1.51). Catalysed by N-[(2S)-2-amino-2-carboxyethyl]-L-glutamate dehydrogenase: BN843_1190.
4) L-2,3-Diaminopropanoate + Citrate => 2-[(L-Alanin-3-ylcarbamoyl)methyl]-2-hydroxybutanedioate. ATP + L-2,3-Diaminopropanoate + Citrate <=> AMP + Diphosphate + 2-[(L-Alanin-3-ylcarbamoyl)methyl]-2-hydroxybutanedioate (R12308, EC 6.3.2.54). Catalysed by L-2,3-diaminopropanoate---citrate ligase: BN843_1220.
5) 2-[(L-Alanin-3-ylcarbamoyl)methyl]-2-hydroxybutanedioate => 2-[(2-Aminoethylcarbamoyl)methyl]-2-hydroxybutanedioate. 2-[(L-Alanin-3-ylcarbamoyl)methyl]-2-hydroxybutanedioate <=> 2-[(2-Aminoethylcarbamoyl)methyl]-2-hydroxybutanedioate + CO2 (R12309, EC 4.1.1.117). Catalysed by 2-[(L-alanin-3-ylcarbamoyl)methyl]-2-hydroxybutanedioate decarboxylase: BN843_1250.
6) 2-[(2-Aminoethylcarbamoyl)methyl]-2-hydroxybutanedioate => 2-[(L-Alanin-3-ylcarbamoyl)methyl]-3-(2-aminoethylcarbamoyl)-2-hydroxypropanoate. ATP + 2-[(2-Aminoethylcarbamoyl)methyl]-2-hydroxybutanedioate + L-2,3-Diaminopropanoate <=> AMP + Diphosphate + 2-[(L-Alanin-3-ylcarbamoyl)methyl]-3-(2-aminoethylcarbamoyl)-2-hydroxypropanoate (R12311, EC 6.3.2.55). Catalysed by 2-[(L-alanin-3-ylcarbamoyl)methyl]-3-(2-aminoethylcarbamoyl)-2-hydroxypropanoate/diaminobutyryl-citryl-ethanolamine synthase: BN843_1230.
7) 2-[(L-Alanin-3-ylcarbamoyl)methyl]-3-(2-aminoethylcarbamoyl)-2-hydroxypropanoate => Staphyloferrin B. ATP + 2-[(L-Alanin-3-ylcarbamoyl)methyl]-3-(2-aminoethylcarbamoyl)-2-hydroxypropanoate + 2-Oxoglutarate <=> AMP + Diphosphate + Staphyloferrin B (R12312, EC 6.3.2.56). Catalysed by staphyloferrin B/achromobactin synthase: BN843_1200.

Further reactions
- L-Ornithine <=> D-Ornithine (R00672, EC 5.1.1.12). Catalysed by ornithine racemase: BN843_22180.

Other genes on the map
- BN843_22210: Uncharacterized siderophore biosynthesis protein near heme transporter HtsABC @ Siderophore synthetase superfamily, group
- BN843_22190: Uncharacterized siderophore biosynthesis protein near heme transporter HtsABC @ Siderophore synthetase superfamily, group

Name of this pathway: Biosynthesis of various siderophores - Staphylococcus aureus M1 (MRSA)
KEGG pathway saum00975
Class: Metabolism > Biosynthesis of other secondary metabolites

Modules complete in this genome
- Staphyloferrin B biosynthesis, L-serine => staphyloferrin B (M00875)
- Staphyloferrin A biosynthesis, L-ornithine => staphyloferrin A (M00876)
